One subsystem of The Consensus Genome-Scale Metabolic Model of Yeast (hongzhonglu/digital_cell_course), a genome-scale metabolic model of Saccharomyces cerevisiae S288C: 3 reactions.

1. 4-hydroxybenzoate formation
   4-hydroxybenzoyl-CoA + H2O → 4-hydroxybenzoate + coenzyme A + H+  (mitochondrion)
   Evidence: PMID 11583838

2. geranylgeranyltranstransferase
   geranylgeranyl diphosphate + isopentenyl diphosphate → diphosphate + pentaprenyl diphosphate  (cytoplasm)
   Evidence: PMID 15792955

3. chorismate pyruvate lyase
   chorismate → 4-hydroxybenzoate + pyruvate  (cytoplasm)

Subsystem: Ubiquinone and other terpenoid-quinone biosynthesis